One subsystem of Tepidimicrobiaceae_MAG_10_testmultiplegenomes (TheMEMOLab/SalmonMicrobialGenomeAtlas_SMGA), a genome-scale metabolic model of an organism or community that the file does not name: 12 reactions and 5 genes.

1. Cobinamide adenyltransferase, EC 2.5.1.17
   ATP + Cobinamide + proton ⇌ Adenosyl cobinamide + triphosphate(5-)  (cytosol)
   Genes: Tepidimicrobiaceae_MAG_10__testmultiplegenomes.RAST.CDS.1548 or Tepidimicrobiaceae_MAG_10__testmultiplegenomes.RAST.CDS.304

2. Adenosyl cobinamide kinase, EC 2.7.1.156
   Adenosyl cobinamide + ATP → Adenosyl cobinamide phosphate + ADP + proton  (cytosol)
   Genes: Tepidimicrobiaceae_MAG_10__testmultiplegenomes.RAST.CDS.1583

3. Adenosyl cobinamide phosphate guanyltransferase, EC 2.7.7.62
   Adenosyl cobinamide phosphate + GTP + proton → Adenosine-GDP-cobinamide + Diphosphate  (cytosol)
   Genes: Tepidimicrobiaceae_MAG_10__testmultiplegenomes.RAST.CDS.1583

4. Adenosylcobalamin 5-phosphate synthase, EC 2.7.8.26
   Adenosine-GDP-cobinamide + N1-(alpha-D-ribosyl)-5,6-dimethylbenzimidazole → Adenosylcobalamin + GMP + proton  (cytosol)
   Genes: Tepidimicrobiaceae_MAG_10__testmultiplegenomes.RAST.CDS.1584

5. cob(I)alamin adenosyltransferase, EC 2.5.1.17
   ATP + Cob(I)alamin + proton ⇌ Adenosylcobalamin + triphosphate(5-)  (cytosol)
   Genes: Tepidimicrobiaceae_MAG_10__testmultiplegenomes.RAST.CDS.1548 or Tepidimicrobiaceae_MAG_10__testmultiplegenomes.RAST.CDS.304

6. Adenosyl cobinamide kinase (GTP)
   Adenosyl cobinamide + GTP → Adenosyl cobinamide phosphate + GDP + proton  (cytosol)
   Genes: Tepidimicrobiaceae_MAG_10__testmultiplegenomes.RAST.CDS.1583

7. cob(I)yrinic acid a,c-diamide adenosyltransferase, EC 2.5.1.17
   ATP + Cob(I)yrinate a,c diamide + proton → Adenosyl cobyrinate diamide + triphosphate(5-)  (cytosol)
   Genes: Tepidimicrobiaceae_MAG_10__testmultiplegenomes.RAST.CDS.1548 or Tepidimicrobiaceae_MAG_10__testmultiplegenomes.RAST.CDS.304

8. adenosylcobyric acid synthase (glutamine-hydrolysing), EC 6.3.5.10
   Adenosyl cobyrinate diamide + 4 ATP + 4 L-glutamine + 4 Water → adenosyl-cobyric acid + 4 ADP + 4 L-glutamate + 4 proton + 4 hydrogenphosphate  (cytosol)
   Genes: Tepidimicrobiaceae_MAG_10__testmultiplegenomes.RAST.CDS.196

9. alpha-ribazole 5-phosphate phosphatase, EC 3.1.3.73
   N1-(5-Phospho-alpha-D-ribosyl)-5,6-dimethylbenzimidazole + Water → hydrogenphosphate + N1-(alpha-D-ribosyl)-5,6-dimethylbenzimidazole  (cytosol)

10. uroporphyrinogen methyltransferase, EC 2.1.1.107
   2 S-Adenosyl-L-methionine + Uroporphyrinogen III → 2 S-Adenosyl-L-homocysteine + dihydrosirohydrochlorin + proton  (cytosol)

11. sirohydrochlorin dehydrogenase (NAD), EC 1.3.1.76
   dihydrosirohydrochlorin + Nicotinamide adenine dinucleotide → proton + Nicotinamide adenine dinucleotide - reduced + sirohydrochlorin  (cytosol)

12. sirohydrochlorin ferrochelatase, EC 4.99.1.4
   Fe2+ + sirohydrochlorin → 3 proton + Siroheme  (cytosol)

Subsystem: Vitamin B12 metabolism